Intracellular source/sink in Acinetobacter baumannii strain 470.2911
Subsystem of iCN718 strain model 470.2911, a genome-scale metabolic model of Acinetobacter baumannii strain 470.2911. It holds 1 reaction.

Boundary reactions, cytosol, enters the system: Acyl carrier protein.